One subsystem of model (cdalldorf/coralme), a genome-scale metabolic model of Pseudomonas aeruginosa PAO1: 5 reactions and 5 genes.
The model file names no subsystems; reactions are grouped by the subsystem or pathway that their identifiers have in BiGG, VMH, KEGG or MetaCyc, so a group may be only a fragment of its pathway.

1. HPA permease
   3 Hydroxyphenylacetic acid [periplasm] + H+ [periplasm] => 3 Hydroxyphenylacetic acid [cytosol] + H+ [cytosol]
   Genes: PA4126

2. HPA monooxygenase, EC 1.14.13.3, 1.14.14.9, 1.5.1.36
   3 Hydroxyphenylacetic acid + FADH2 + O2 => 3-4-Dihydroxyphenylacetate + FAD + H2O + H+  (cytosol)
   Genes: hpaC [PA4092] and hpaA [PA4091]

3. Phenylacetic acid transport via outer membrane porin
   Phenylacetic acid [extracellular space] <=> Phenylacetic acid [periplasm]
   Genes: PA4137

4. Aldehyde dehydrogenase  4 hydroxyphenylacetaldehyde  NAD, EC 1.2.1.53
   4-Hydroxyphenylacetaldehyde + H2O + NAD+ => 4-Hydroxyphenylacetate + 2 H+ + NADH  (cytosol)

5. OPET decarboxylase, EC 4.1.1.68, 5.3.3.-
   5-Carboxy-2-oxohept-3-enedioate + H+ => 2-Hydroxyhepta-2-4-dienedioate + CO2  (cytosol)
   Genes: PA4122

Subsystem: Aromatic Acid Breakdown